Porphyrin and chlorophyll metabolism in Leptospira interrogans serovar Lai str. 56601
Subsystem of No description (dengxiao01/model_contorl), a genome-scale metabolic model of Leptospira interrogans serovar Lai str. 56601. It holds 3 reactions and 3 genes.
The model file names no subsystems; reactions are grouped by the subsystem or pathway that their identifiers have in BiGG, VMH, KEGG or MetaCyc, so a group may be only a fragment of its pathway.

1. mnxr109854, EC 6.3.5.11
   2 H(+) + 2 ADP + 2 L-glutamate + cob(II)yrinate a,c diamide + 2 phosphate ⇌ 2 L-glutamine + 2 ATP + cob(II)yrinate + 2 H2O  (generic compartment 1)
   Genes: cbiA;cobB;LB_154

2. mnxr192341, EC 5.4.1.2, 5.4.99.60
   Co-precorrin-8X ⇌ cob(II)yrinate  (generic compartment 1)
   Genes: cbiC;LB_161

3. mnxr153236, EC 2.1.1.195
   (S)-S-adenosyl-L-methionine + Co-precorrin-5B ⇌ S-adenosyl-L-homocysteine + Co-precorrin-6A  (generic compartment 1)
   Genes: cbiD;LB_162

Genes: cbiA;cobB;LB_154, cbiD;LB_162, cbiC;LB_161